De Novo Triacylglycerol Biosynthesis TG(14:1(9Z)/22:5(7Z,10Z,13Z,16Z,19Z)/18:1(9Z)) (SMP0021143, PW022018)

Organism: Homo sapiens
Category: Metabolite Pathway / Metabolic

Description
A triglyceride (TG, triacylglycerol, TAG, or triacylglyceride) is an ester derived from glycerol and three fatty acids. Triglycerides are the main constituents of body fat in humans and other animals, as well as vegetable fat. They are also present in the blood to enable the bidirectional transference of adipose fat and blood glucose from the liver, and are a major component of human skin oils. (Wikipedia) De novo biosynthesis of triglycerides is also known as the phosphatidic acid pathway, and it is mainly associated with the liver and adipose tissue. All membrane-localized enzymes are coloured dark green in the image. First, dihydroxyacetone phosphate (or glycerone phosphate) from glycolysis is used by the cytosolic enzyme glycerol-3-phosphate dehydrogenase [NAD(+)] to synthesize sn-glycerol 3-phosphate. Second, the mitochondrial outer membrane enzyme glycerol-3-phosphate acyltransferase esterifies an acyl-group to the sn-1 position of sn-glycerol 3-phosphate to form 1-acyl-sn-glycerol 3-phosphate (lysophosphatidic acid or LPA). The next three steps are localized to the endoplasmic reticulum membrane. The enzyme 1-acyl-sn-glycerol-3-phosphate acyltransferase converts LPA into phosphatidic acid (1,2-diacyl-sn-glycerol 3-phosphate) by esterifying an acyl-group to the sn-2 position of the glycerol backbone. Next, magnesium-dependent phosphatidate phosphatase catalyzes the conversion of phosphatidic acid into diacylglycerol. Last, the enzyme diacylglycerol O-acyltransferase synthesizes triacylglycerol from diacylglycerol and a fatty acyl-CoA.

Steps
1. NADH + Dihydroxyacetone phosphate + Hydrogen Ion => NAD + Glycerol 3-phosphate; catalysed by Glycerol-3-phosphate dehydrogenase [NAD(+)], cytoplasmic (GPD1)
2. Myristoleoyl-CoA + Glycerol 3-phosphate => Coenzyme A + LPA(14:1(9Z)/0:0); catalysed by Glycerol-3-phosphate acyltransferase 1, mitochondrial (GPAM)
3. Clupanodonoyl-CoA + LPA(14:1(9Z)/0:0) => Coenzyme A + PA(14:1(9Z)/22:5(7Z,10Z,13Z,16Z,19Z)); catalysed by 1-acyl-sn-glycerol-3-phosphate acyltransferase alpha (AGPAT1)
4. Water + PA(14:1(9Z)/22:5(7Z,10Z,13Z,16Z,19Z)) => DG(14:1(9Z)/22:5(7Z,10Z,13Z,16Z,19Z)/0:0) + Phosphate; catalysed by Phosphatidate phosphatase LPIN1 (LPIN1)
5. DG(14:1(9Z)/22:5(7Z,10Z,13Z,16Z,19Z)/0:0) + Oleoyl-CoA => TG(14:1(9Z)/22:5(7Z,10Z,13Z,16Z,19Z)/18:1(9Z)) + Coenzyme A; catalysed by Diacylglycerol O-acyltransferase 1 (DGAT1)

Linked pathways
Glycolysis via Dihydroxyacetone phosphate

Proteins
Glycerol-3-phosphate acyltransferase 1, mitochondrial (GPAM, Q9HCL2); Glycerol-3-phosphate dehydrogenase [NAD(+)], cytoplasmic (GPD1, P21695); 1-acyl-sn-glycerol-3-phosphate acyltransferase alpha (AGPAT1, Q99943); Diacylglycerol O-acyltransferase 1 (DGAT1, O75907); Phosphatidate phosphatase LPIN1 (LPIN1, Q14693)

Metabolites
Clupanodonoyl-CoA; Coenzyme A; DG(14:1(9Z)/22:5(7Z,10Z,13Z,16Z,19Z)/0:0); Dihydroxyacetone phosphate; Glycerol 3-phosphate; Hydrogen Ion; LPA(14:1(9Z)/0:0); Myristoleoyl-CoA; NAD; NADH; Oleoyl-CoA; PA(14:1(9Z)/22:5(7Z,10Z,13Z,16Z,19Z)); Phosphate; TG(14:1(9Z)/22:5(7Z,10Z,13Z,16Z,19Z)/18:1(9Z)); Water

References
PMID 18238778, PMID 21873652, PMID 16214399, PMID 8944226, PMID 24549054, PMID 7772607, PMID 14702039, PMID 17974005